Peptidoglycan biosynthesis in Staphylococcus pseudintermedius (strain HKU10-03)
Subsystem of Path2Models BMID000000140548, a genome-scale metabolic model of Staphylococcus pseudintermedius (strain HKU10-03). It holds 18 reactions and 25 genes.
The model assigns no subsystems; reactions are grouped by the KEGG pathway of their KEGG reaction, so a group may be only a fragment of its pathway. Arrows are two-way because the pipeline did not curate directions.

reaction | equation | compartment | EC | gene rule | PMID
UDP-N-acetylmuramoyl-L-alanyl-D-glutamyl-meso-2,6-diaminoheptanedioate:D-alanyl-D-alanine ligase(ADP-forming) | H(+) + UDP-N-acetylmuramoyl-L-alanyl-D-glutamyl-6-carboxy-L-lysyl-D-alanyl-D-alanine + ADP + phosphate <-> UDP-N-acetylmuramoyl-L-alanyl-D-gamma-glutamyl-meso-2,6-diaminoheptanedioate(4-) + ATP + D-alanyl-D-alanine | intracellular | 6.3.2.10, 6.3.2.15 | SPSINT_1742 or MetaCyc_GH0P_1810_MONOMER | -
D-alanine:D-alanine ligase (ADP-forming) | H(+) + D-alanyl-D-alanine + ADP + phosphate <-> 2 D-alanine zwitterion + ATP | intracellular | 6.3.2.4 | SPSINT_1743 or MetaCyc_GH0P_1811_MONOMER | -
UDP-N-acetylmuramoyl-L-alanyl-D-glutamyl-L-lysine:alanyl-D-alanine ligase (ADP-forming) | H(+) + ADP + UDP-N-acetyl-alpha-D-muramoyl-L-alanyl-gamma-D-glutamyl-L-lysyl-D-alanyl-D-alanine + phosphate <-> ATP + D-alanyl-D-alanine + UDP-N-acetylmuramoyl-L-alanyl-D-gamma-glutamyl-L-lysine(3-) | intracellular | 6.3.2.10 | SPSINT_1742 | -
UDP-N-acetylmuramoyl-L-alanyl-D-glutamate:L-lysine gamma-ligase (ADP-forming) | H(+) + ADP + UDP-N-acetylmuramoyl-L-alanyl-D-gamma-glutamyl-L-lysine(3-) + phosphate <-> ATP + L-lysinium(1+) + UDP-N-acetylmuramoyl-L-alanyl-D-glutamate(4-) | intracellular | 6.3.2.7 | SPSINT_0714 or MetaCyc_GH0P_736_MONOMER | -
UDP-N-acetylmuramoyl-L-alanine:D-glutamate ligase(ADP-forming) | H(+) + ADP + phosphate + UDP-N-acetylmuramoyl-L-alanyl-D-glutamate(4-) <-> UDP-N-acetylmuramoyl-L-alaninate(3-) + ATP + D-glutamate | intracellular | 6.3.2.9 | SPSINT_0882 or MetaCyc_GH0P_907_MONOMER | -
UDP-N-acetylmuramate:L-alanine ligase (ADP-forming) | H(+) + UDP-N-acetylmuramoyl-L-alaninate(3-) + ADP + phosphate <-> ATP + L-alanine zwitterion + UDP-N-acetyl-alpha-D-muramate | intracellular | 6.3.2.8 | SPSINT_1507 or MetaCyc_GH0P_1532_MONOMER | -
UDP-N-acetylmuramate:NADP+ oxidoreductase | H(+) + NADH(2-) + UDP-N-acetyl-3-O-(1-carboxylatovinyl)-alpha-D-glucosamine <-> UDP-N-acetyl-alpha-D-muramate + NAD(+) | intracellular | 1.1.1.158 | SPSINT_0450 | -
UDP-N-acetylmuramate:NADP+ oxidoreductase | H(+) + UDP-N-acetyl-3-O-(1-carboxylatovinyl)-alpha-D-glucosamine + NADPH <-> NADP(+) + UDP-N-acetyl-alpha-D-muramate | intracellular | 1.1.1.158 | SPSINT_0450 or MetaCyc_GH0P_470_MONOMER | -
UDP-N-acetylmuramoyl-L-alanyl-D-glutamate:(L)-meso-2,6-diaminoheptanedioate gamma-ligase (ADP-forming) | H(+) + UDP-N-acetylmuramoyl-L-alanyl-D-gamma-glutamyl-meso-2,6-diaminoheptanedioate(4-) + ADP + phosphate <-> ATP + meso-2,6-diaminopimelic acid dizwitterion + UDP-N-acetylmuramoyl-L-alanyl-D-glutamate(4-) | intracellular | 6.3.2.13 | MetaCyc_GH0P_736_MONOMER | -
undecaprenyl-diphosphate phosphohydrolase | H2O + Undecaprenyl diphosphate <-> H(+) + ditrans,octacis-undecaprenyl phosphate + phosphate | intracellular | 3.6.1.27 | SPSINT_0393 or MetaCyc_GH0P_413_MONOMER | -
UDPMurAc(oyl-L-Ala-D-gamma-Glu-L-Lys-D-Ala-D-Ala):undecaprenyl-phosphate phospho-N-acetylmuramoyl-pentapeptide-transferase | undecaprenyldiphosphonato-N-acetylmuramoyl-L-alanyl-D-gamma-glutamyl-L-lysyl-D-alanyl-D-alanine + UMP(2-) <-> UDP-N-acetyl-alpha-D-muramoyl-L-alanyl-gamma-D-glutamyl-L-lysyl-D-alanyl-D-alanine + ditrans,octacis-undecaprenyl phosphate | intracellular | 2.7.8.13 | SPSINT_0881 | -
UDP-N-acetylmuramoyl-L-alanyl-gamma-D-glutamyl-meso-2,6-diaminopimeloyl-D-alanyl-D-alanine:undecaprenyl-phosphate phospho-N-acetylmuramoyl-pentapeptide-transferase | UDP-N-acetylmuramoyl-L-alanyl-D-glutamyl-6-carboxy-L-lysyl-D-alanyl-D-alanine + ditrans,octacis-undecaprenyl phosphate <-> N-acetylmuramoyl-L-alanyl-D-glutamyl-meso-2,6-diaminopimelyl-D-alanyl-D-alanine-diphosphoundecaprenol + UMP(2-) | intracellular | 2.7.8.13 | SPSINT_0881 or MetaCyc_GH0P_906_MONOMER | -
UDP-N-acetyl-D-glucosamine:undecaprenyl-diphospho-N-acetylmuramoyl-L-alanyl-gamma-D-glutamyl-meso-2,6-diaminopimeloyl-D-alanyl-D-alanine 4-beta-N-acetylglucosaminlytransferase | H(+) + N-acetylmuramoyl-L-alanyl-D-glutamyl-meso-2,6-diaminopimelyl-D-alanyl-D-alanine-diphosphoundecaprenyl-N-acetylglucosamine + UDP <-> N-acetylmuramoyl-L-alanyl-D-glutamyl-meso-2,6-diaminopimelyl-D-alanyl-D-alanine-diphosphoundecaprenol + UDP-N-acetyl-alpha-D-glucosamine(2-) | intracellular | 2.4.1.227 | SPSINT_1130 or MetaCyc_GH0P_1155_MONOMER | -
Phosphoenolpyruvate:UDP-N-acetyl-D-glucosamine 1-carboxyvinyl-transferase | UDP-N-acetyl-alpha-D-glucosamine(2-) + phosphoenolpyruvate <-> UDP-N-acetyl-3-O-(1-carboxylatovinyl)-alpha-D-glucosamine + phosphate | intracellular | 2.5.1.7 | SPSINT_1762 or SPSINT_1787 or MetaCyc_GH0P_1830_MONOMER or MetaCyc_GH0P_1855_MONOMER | -
UDP-N-acetyl-D-glucosamine:N-acetyl-alpha-D-muramyl(oyl-L-Ala-gamma-D-Glu-L-Lys-D-Ala-D-Ala)-diphosphoundecaprenol 4-beta-N-acetylglucosaminlytransferase | H(+) + undecaprenyldiphosphonato-N-acetyl-(N-acetylglucosaminyl)muramoyl-L-alanyl-gamma-D-glutamyl-L-lysyl-D-alanyl-D-alanine + UDP <-> undecaprenyldiphosphonato-N-acetylmuramoyl-L-alanyl-D-gamma-glutamyl-L-lysyl-D-alanyl-D-alanine + UDP-N-acetyl-alpha-D-glucosamine(2-) | intracellular | 2.4.1.227 | SPSINT_1130 or MetaCyc_GH0P_1155_MONOMER | -
glycyl-tRNA:undecaprenyl-diphospho-N-acetylmuramoyl-(N-acetylglucosamine)-L-alanyl-D-isoglutaminyl-L-lysyl-D-alanyl-D-alanine N6-glycyltransferase | undecaprenyldiphospho-N-acetyl-(N-acetylglucosaminyl)muramoyl-L-alanyl-D-isoglutaminyl-L-lysyl-D-alanyl-D-alanine + glycyl-tRNA(Gly) <-> undecaprenyldiphospho-N-acetyl-(N-acetylglucosaminyl)muramoyl-L-alanyl-D-isoglutaminyl-(glycyl)-L-lysyl-D-alanyl-D-alanine + tRNA(Gly) | intracellular | 2.3.2.16 | SPSINT_1923 | -
glycyl-tRNA:undecaprenyl-diphospho-N-acetylmuramoyl-(N-acetylglucosamine)-L-alanyl-D-isoglutaminyl-L-lysyl-(glycyl)-D-alanyl-D-alanine glycyltransferase | undecaprenyldiphospho-N-acetyl-(N-acetylglucosaminyl)muramoyl-L-alanyl-D-isoglutaminyl-(glycyl)-L-lysyl-D-alanyl-D-alanine + 2 glycyl-tRNA(Gly) <-> undecaprenyldiphospho-N-acetyl-(N-acetylglucosaminyl)muramoyl-L-alanyl-D-isoglutaminyl-(glycyl)3-L-lysyl-D-alanyl-D-alanine + 2 tRNA(Gly) | intracellular | 2.3.2.17 | SPSINT_1097 | -
glycyl-tRNA:undecaprenyl-diphospho-N-acetylmuramoyl-(N-acetylglucosamine)-L-alanyl-D-isoglutaminyl-L-lysyl-(glycyl)3-D-alanyl-D-alanine glycyltransferase | undecaprenyldiphospho-N-acetyl-(N-acetylglucosaminyl)muramoyl-L-alanyl-D-isoglutaminyl-(glycyl)3-L-lysyl-D-alanyl-D-alanine + 2 glycyl-tRNA(Gly) <-> undecaprenyldiphospho-N-acetyl-(N-acetylglucosaminyl)muramoyl-L-alanyl-D-isoglutaminyl-(glycyl)5-L-lysyl-D-alanyl-D-alanine + 2 tRNA(Gly) | intracellular | 2.3.2.18 | SPSINT_1098 | -

Genes: SPSINT_1742, MetaCyc_GH0P_1810_MONOMER, SPSINT_1507, MetaCyc_GH0P_1532_MONOMER, SPSINT_0882, MetaCyc_GH0P_907_MONOMER, SPSINT_1743, MetaCyc_GH0P_1811_MONOMER, SPSINT_1762, SPSINT_1787, MetaCyc_GH0P_1830_MONOMER, MetaCyc_GH0P_1855_MONOMER, SPSINT_0450, MetaCyc_GH0P_470_MONOMER, SPSINT_0393, MetaCyc_GH0P_413_MONOMER, SPSINT_1130, MetaCyc_GH0P_1155_MONOMER, SPSINT_0881, SPSINT_0714, MetaCyc_GH0P_736_MONOMER, MetaCyc_GH0P_906_MONOMER, SPSINT_1923, SPSINT_1097, SPSINT_1098